1249651.3 (emmamglass/PATHGENN): Glycolysis / Gluconeogenesis
Organism: Ehrlichia chaffeensis str. Heartland
14 reactions and 14 genes.
The model file names no subsystems; reactions are grouped by the subsystem or pathway that their identifiers have in BiGG, VMH, KEGG or MetaCyc, so a group may be only a fragment of its pathway.
Gene identifiers with a prefix, such as ech:ECH_0356, appear to be sequence matches in KEGG and can belong to other species.

- 1,6-di-O-phosphonato-beta-D-fructofuranose + H2O <=> 6-O-phosphonato-beta-D-fructofuranose + Phosphate in the cytosol. D-fructose 1,6-diphosphatase (EC 3.1.3.11), encoded by ech:ECH_0356.
- Glucose-1-phosphate <=> D-glucose-6-phosphate in the cytosol. Phosphoglucomutase (EC 5.4.2.2, 5.4.2.5), encoded by scou:SCORR_v1c07590.
- Dihydrolipoamide-E + NAD <=> Enzyme N6-(lipoyl)lysine + NADH + H+ in the cytosol. Enzyme N6-(Dihydrolipoyl)Lysine:Nad+ Oxidoreductase; Dihydrolipoyl Dehydrogenase (EC 1.8.1.4), encoded by ech:ECH_0992 or ech:ECH_0509.
- Acetyl-CoA + Dihydrolipoamide <=> CoA + S-Acetyldihydrolipoamide in the cytosol. DIHYDLIPACETRANS-RXN (EC 2.3.1.12), encoded by echa:ECHHL_0966.
- Lipoamide + 2-Hydroxyethyl-ThPP <=> TPP + S-Acetyldihydrolipoamide in the cytosol. 2-(alpha-Hydroxyethyl)thiamine diphosphate:lipoamide (EC 1.2.4.1), encoded by ech:ECH_0220 or echa:ECHHL_0923.
- Pyruvate + TPP + H+ => 2-Hydroxyethyl-ThPP + CO2 in the cytosol. pyruvate dehydrogenase E1 component alpha subunit (EC 1.2.4.1, 2.2.1.6, 4.1.1.1), encoded by ech:ECH_0220 or echa:ECHHL_0923.
- 1,6-di-O-phosphonato-beta-D-fructofuranose <=> Glycerone-phosphate + Glyceraldehyde3-phosphate in the cytosol. 1,6-Diphosphofructose aldolase (EC 4.1.2.13), encoded by ech:ECH_0097.
- Glyceraldehyde3-phosphate <=> Glycerone-phosphate in the cytosol. Triosephosphate Isomerase (EC 5.3.1.1), encoded by ech:ECH_0646.
- Glyceraldehyde3-phosphate + NAD + Phosphate <=> 1,3-Bisphospho-D-glycerate + NADH + H+ in the cytosol. 3-phosphoglyceraldehyde dehydrogenase (EC 1.2.1.12, 1.2.1.59), encoded by echa:ECHHL_0021.
- ATP + 3-Phosphoglycerate <=> ADP + 1,3-Bisphospho-D-glycerate in the cytosol. 3-PGK (EC 2.7.2.3), encoded by echa:ECHHL_1004.
- 3-Phosphoglycerate <=> 2-Phospho-D-glycerate in the cytosol. 2-Phospho-D-glycerate 2,3-phosphomutase (EC 5.4.2.1, 5.4.2.11, 5.4.2.12), encoded by ech:ECH_0505.
- 2-Phospho-D-glycerate <=> H2O + Phosphoenolpyruvate in the cytosol. 14-3-2-protein (EC 4.2.1.11), encoded by ech:ECH_0544.
- ATP + Pyruvate <=> ADP + Phosphoenolpyruvate + H+ in the cytosol. Atp:Pyruvate 2-O-Phosphotransferase (EC 2.7.1.40), no gene assigned.
- Ethanol + NAD <=> NADH + H+ + Acetaldehyde in the cytosol. ALCOHOL-DEHYDROG-RXN (EC 1.1.1.1, 1.1.1.71), encoded by myt:MYE_00095.

Genes: ech:ECH_0220, echa:ECHHL_0923, ech:ECH_0356, scou:SCORR_v1c07590, ech:ECH_0992, ech:ECH_0509, echa:ECHHL_0966, echa:ECHHL_0021, ech:ECH_0544, ech:ECH_0097, ech:ECH_0505, myt:MYE_00095, ech:ECH_0646, echa:ECHHL_1004